One subsystem of 1260918.5 (emmamglass/ProbioticsAndWomensHealth), a genome-scale metabolic model of Mycobacterium fragae: 17 reactions and 29 genes.
The model file names no subsystems; reactions are grouped by the subsystem or pathway that their identifiers have in BiGG, VMH, KEGG or MetaCyc, so a group may be only a fragment of its pathway.
Gene identifiers with a prefix, such as mxe:MYXE_47960, appear to be sequence matches in KEGG and can belong to other species.

1. Maltose alpha-D-glucosylmutase, EC 5.4.99.16
   Maltose ⇌ TRHL  (cytosol)
   Genes: mxe:MYXE_47960

2. R06228, EC 3.1.3.12
   Trehalose 6-phosphate + H2O ⇌ Phosphate + TRHL  (cytosol)
   Genes: wch:wcw_0140 or cmd:B841_11065 or mmv:MYCMA_12645 or chm:B842_11040 or miz:BAB75_03510 or mnv:MNVI_26930 or cmq:B840_10780

3. D-Glucoside glucohydrolase, EC 3.2.1.21
   D-Glucoside + H2O ⇌ D-Glucose + ROH  (cytosol)
   Genes: mxe:MYXE_46980 or mfol:DXT68_14260 or psei:GCE65_08370

4. Cellobiose Glucohydrolase, EC 3.2.1.21
   CELB + H2O ⇌ 2 beta-D-Glucose  (cytosol)
   Genes: mxe:MYXE_46980 or mfol:DXT68_14260 or psei:GCE65_08370

5. UDP glucuronic epimerase, EC 5.1.3.6
   UDPglucuronate ⇌ UDPgalacturonate  (cytosol)
   Genes: deo:CAY53_10930 or mav:MAV_2766

6. beta-D-Glucose 1-phosphate 1,6-phosphomutase, EC 5.4.2.6
   beta-D-Glucose 1-phosphate ⇌ beta-D-Glucose 6-phosphate  (cytosol)
   Genes: tim:GMBLW1_10640 or saci:Sinac_5757 or hye:AM218_05830

7. maltose glucohydrolase, EC 3.2.1.20
   H2O + Maltose ⇌ 2 ALPHA-D-GLUCOSE  (cytosol)
   Genes: mnv:MNVI_01870 or dco:SAMEA4475696_1400

8. R06088, EC 3.2.1.20, 3.2.1.26, 3.2.1.48
   H2O + Sucrose ⇌ FRUCTOSE + ALPHA-D-GLUCOSE  (cytosol)
   Genes: mnv:MNVI_01870 or dco:SAMEA4475696_1400

9. Alpha,Alpha-Trehalose:Orthophosphate Beta-D-Glucosyltransferase, EC 2.4.1.64
   beta-D-Glucose 1-phosphate + ALPHA-D-GLUCOSE → Phosphate + TRHL  (cytosol)
   Genes: mnv:MNVI_26810

10. Maltose-6'-phosphate 6-phosphoglucohydrolase, EC 3.2.1.122
   maltose-6-phosphate + H2O ⇌ ALPHA-D-GLUCOSE + 6-O-phosphonato-alpha-D-glucopyranose  (cytosol)
   Genes: elp:P12B_c3817

11. Alpha,Alpha-Trehalose-6-Phosphate Phosphoglucohydrolase, EC 3.2.1.122
   H2O + Trehalose 6-phosphate ⇌ ALPHA-D-GLUCOSE + 6-O-phosphonato-alpha-D-glucopyranose  (cytosol)
   Genes: elp:P12B_c3817

12. Udpglucose:D-Glucose-6-Phosphate 1-Alpha-D-Glucosyltransferase, Nucleus, EC 2.4.1.15
   UDP-glucose + 6-O-phosphonato-alpha-D-glucopyranose ⇌ UDP + Trehalose 6-phosphate  (cytosol)
   Genes: mnv:MNVI_11670

13. Hexokinase, EC 2.7.1.1, 2.7.1.4
   ATP + FRUCTOSE ⇌ ADP + H+ + 6-O-phosphonato-beta-D-fructofuranose  (cytosol)
   Genes: mnv:MNVI_08190 or micg:GJV80_01630

14. ATP:alpha-maltose 1-phosphotransferase, EC 2.7.1.175
   ATP + Maltose ⇌ 4-O-alpha-D-glucopyranosyl-1-O-phosphonato-alpha-D-glucopyranose + ADP + H+  (cytosol)
   Genes: mav:MAV_5185

15. Udp-Glucuronate Decarboxylase, EC 4.1.1.35
   H+ + UDPglucuronate → UDP-xylose + CO2  (cytosol)
   Genes: pga:PGA1_c28540

16. 1,4-alpha-D-Glucan:orthophosphate alpha-D-glucosyltransferase, EC 2.4.1.1
   Amylose + Glucose-1-phosphate ⇌ Phosphate + Starch  (cytosol)
   Genes: mxe:MYXE_16550 or mnv:MNVI_39880 or mlu:Mlut_11750

17. Adenosine Diphosphate Glucose Pyrophosphorylase, EC 2.7.7.27
   ATP + Glucose-1-phosphate → ADPglucose + PPi  (cytosol)
   Genes: mxe:MYXE_15360

Subsystem: Starch and sucrose metabolism